GCA_003315195.1 (dienerlab/2026_strain_course): pyruvate fermentation to butanol I
Organism: an organism or community that the file does not name
8 reactions and 4 genes.

reaction | equation | compartment | EC | gene rule | PMID
Ethanol:NADP+ oxidoreductase | NADP + Ethanol <=> H+ + NADPH + Acetaldehyde | cytosol | 1.1.1.2 | QNRV01000037_1_5 | -
Glycerol:NADP+ oxidoreductase | NADP + Glycerol <=> H+ + NADPH + D-Glyceraldehyde | cytosol | 1.1.1.21 | QNRV01000016_1_46 or QNRV01000022_1_28 or QNRV01000037_1_5 | -
butanal:NAD+ oxidoreductase (CoA-acylating) | NAD + CoA + Butanal <=> H+ + NADH + Butyryl-CoA | cytosol | 1.2.1.10 | - | -
(R)-Mevalonate:NADP+ oxidoreductase | NADPH + Mevaldate => NADP + Mevalonic acid | cytosol | 1.1.1.2 | QNRV01000037_1_5 | -
indole-3-ethanol:NADP+ oxidoreductase | NADP + Tryptophol <=> H+ + NADPH + Indoleacetaldehyde | cytosol | 1.1.1.2 | QNRV01000037_1_5 | -
rxn02527 | H+ + NADH + Butanal <=> NAD + n-Butanol | cytosol | 1.1.1.- | QNRV01000022_1_9 or QNRV01000037_1_5 | -
rxn02528 | H+ + NADPH + Butanal <=> NADP + n-Butanol | cytosol | 1.1.1.2 | QNRV01000037_1_5 | -
6-Hydroxyhexanoate:NADP+ oxidoreductase | NADP + 6-Hydroxyhexanoate <=> H+ + NADPH + 6-Oxohexanoate | cytosol | 1.1.1.2 | QNRV01000037_1_5 | -

Genes: QNRV01000037_1_5, QNRV01000016_1_46, QNRV01000022_1_28, QNRV01000022_1_9